A KEGG organism pathway
Organism: Buchnera aphidicola JF99 (Acyrthosiphon pisum) (Prokaryotes > Bacteria > Enterobacteria > Buchnera) (part 1 of 3)
Derived from the reference map by orthology, which does not show that the pathway is active here.

Reaction sequence 1:
1) Acetyl-[acyl-carrier protein] + Malonyl-[acyl-carrier protein] <=> Acetoacetyl-[acp]. Acetyl-[acyl-carrier protein] + Malonyl-[acyl-carrier protein] <=> Acetoacetyl-[acp] + CO2 + Acyl-carrier protein (R04355, EC 2.3.1.41). Catalysed by 3-oxoacyl-[acyl-carrier-protein] synthase I: CWS_00450.
2) Acetoacetyl-[acp] <=> (3R)-3-Hydroxybutanoyl-[acyl-carrier protein]. (3R)-3-Hydroxybutanoyl-[acyl-carrier protein] + NADP+ <=> Acetoacetyl-[acp] + NADPH + H+ (R04533, EC 1.1.1.100). Catalysed by 3-oxoacyl-[acyl-carrier protein] reductase: CWS_01835.
3) (3R)-3-Hydroxybutanoyl-[acyl-carrier protein] <=> But-2-enoyl-[acyl-carrier protein]. (3R)-3-Hydroxybutanoyl-[acyl-carrier protein] <=> But-2-enoyl-[acyl-carrier protein] + H2O (R04428, EC 4.2.1.59). Catalysed by 3-hydroxyacyl-[acyl-carrier-protein] dehydratase: fabZ (CWS_01255).
4) But-2-enoyl-[acyl-carrier protein] <=> Butyryl-[acp]. Butyryl-[acp] + NAD+ <=> But-2-enoyl-[acyl-carrier protein] + NADH + H+ (R04429, EC 1.3.1.9). Catalysed by enoyl-[acyl-carrier protein] reductase I: CWS_01380. Alternatively: Butyryl-[acp] + NADP+ <=> But-2-enoyl-[acyl-carrier protein] + NADPH + H+ (R04430, EC 1.3.1.10). Catalysed by enoyl-[acyl-carrier protein] reductase I: CWS_01380.
5) Butyryl-[acp] + Malonyl-[acyl-carrier protein] <=> 3-Oxohexanoyl-[acp]. Butyryl-[acp] + Malonyl-[acyl-carrier protein] <=> 3-Oxohexanoyl-[acp] + CO2 + Acyl-carrier protein (R04952, EC 2.3.1.41). Catalysed by 3-oxoacyl-[acyl-carrier-protein] synthase I: CWS_00450.
6) 3-Oxohexanoyl-[acp] <=> (3R)-3-Hydroxyhexanoyl-[acyl-carrier protein]. (3R)-3-Hydroxyhexanoyl-[acyl-carrier protein] + NADP+ <=> 3-Oxohexanoyl-[acp] + NADPH + H+ (R04953, EC 1.1.1.100). Catalysed by 3-oxoacyl-[acyl-carrier protein] reductase: CWS_01835.
7) (3R)-3-Hydroxyhexanoyl-[acyl-carrier protein] <=> trans-Hex-2-enoyl-[acp]. (3R)-3-Hydroxyhexanoyl-[acyl-carrier protein] <=> trans-Hex-2-enoyl-[acp] + H2O (R04954, EC 4.2.1.59). Catalysed by 3-hydroxyacyl-[acyl-carrier-protein] dehydratase: fabZ.
8) trans-Hex-2-enoyl-[acp] <=> Hexanoyl-[acp]. Hexanoyl-[acp] + NAD+ <=> trans-Hex-2-enoyl-[acp] + NADH + H+ (R04955, EC 1.3.1.9). Catalysed by enoyl-[acyl-carrier protein] reductase I: CWS_01380. Alternatively: Hexanoyl-[acp] + NADP+ <=> trans-Hex-2-enoyl-[acp] + NADPH + H+ (R04956, EC 1.3.1.10). Catalysed by enoyl-[acyl-carrier protein] reductase I: CWS_01380.
9) Hexanoyl-[acp] + Malonyl-[acyl-carrier protein] <=> 3-Oxooctanoyl-[acp]. Hexanoyl-[acp] + Malonyl-[acyl-carrier protein] <=> 3-Oxooctanoyl-[acp] + CO2 + Acyl-carrier protein (R04957, EC 2.3.1.41). Catalysed by 3-oxoacyl-[acyl-carrier-protein] synthase I: CWS_00450.
10) 3-Oxooctanoyl-[acp] <=> (3R)-3-Hydroxyoctanoyl-[acyl-carrier protein]. (3R)-3-Hydroxyoctanoyl-[acyl-carrier protein] + NADP+ <=> 3-Oxooctanoyl-[acp] + NADPH + H+ (R04536, EC 1.1.1.100). Catalysed by 3-oxoacyl-[acyl-carrier protein] reductase: CWS_01835.
11) (3R)-3-Hydroxyoctanoyl-[acyl-carrier protein] <=> trans-Oct-2-enoyl-[acp]. (3R)-3-Hydroxyoctanoyl-[acyl-carrier protein] <=> trans-Oct-2-enoyl-[acp] + H2O (R04537, EC 4.2.1.59). Catalysed by 3-hydroxyacyl-[acyl-carrier-protein] dehydratase: fabZ.
12) trans-Oct-2-enoyl-[acp] <=> Octanoyl-[acp]. Octanoyl-[acp] + NAD+ <=> trans-Oct-2-enoyl-[acp] + NADH + H+ (R04958, EC 1.3.1.9). Catalysed by enoyl-[acyl-carrier protein] reductase I: CWS_01380. Alternatively: Octanoyl-[acp] + NADP+ <=> trans-Oct-2-enoyl-[acp] + NADPH + H+ (R04959, EC 1.3.1.10). Catalysed by enoyl-[acyl-carrier protein] reductase I: CWS_01380.
13) Octanoyl-[acp] + Malonyl-[acyl-carrier protein] <=> 3-Oxodecanoyl-[acp]. Octanoyl-[acp] + Malonyl-[acyl-carrier protein] <=> 3-Oxodecanoyl-[acp] + CO2 + Acyl-carrier protein (R04960, EC 2.3.1.41). Catalysed by 3-oxoacyl-[acyl-carrier-protein] synthase I: CWS_00450.
14) 3-Oxodecanoyl-[acp] <=> (3R)-3-Hydroxydecanoyl-[acyl-carrier protein]. (3R)-3-Hydroxydecanoyl-[acyl-carrier protein] + NADP+ <=> 3-Oxodecanoyl-[acp] + NADPH (R04534, EC 1.1.1.100). Catalysed by 3-oxoacyl-[acyl-carrier protein] reductase: CWS_01835.
15) (3R)-3-Hydroxydecanoyl-[acyl-carrier protein] <=> trans-Dec-2-enoyl-[acp]. (3R)-3-Hydroxydecanoyl-[acyl-carrier protein] <=> trans-Dec-2-enoyl-[acp] + H2O (R04535, EC 4.2.1.59). Catalysed by 3-hydroxyacyl-[acyl-carrier-protein] dehydratase: fabZ.
16) trans-Dec-2-enoyl-[acp] <=> Decanoyl-[acp]. Decanoyl-[acp] + NAD+ <=> trans-Dec-2-enoyl-[acp] + NADH + H+ (R04961, EC 1.3.1.9). Catalysed by enoyl-[acyl-carrier protein] reductase I: CWS_01380. Alternatively: Decanoyl-[acp] + NADP+ <=> trans-Dec-2-enoyl-[acp] + NADPH + H+ (R04962, EC 1.3.1.10). Catalysed by enoyl-[acyl-carrier protein] reductase I: CWS_01380.
17) Decanoyl-[acp] + Malonyl-[acyl-carrier protein] <=> 3-Oxododecanoyl-[acp]. Decanoyl-[acp] + Malonyl-[acyl-carrier protein] <=> 3-Oxododecanoyl-[acp] + CO2 + Acyl-carrier protein (R04963, EC 2.3.1.41). Catalysed by 3-oxoacyl-[acyl-carrier-protein] synthase I: CWS_00450.
18) 3-Oxododecanoyl-[acp] <=> (3R)-3-Hydroxydodecanoyl-[acyl-carrier protein]. (3R)-3-Hydroxydodecanoyl-[acyl-carrier protein] + NADP+ <=> 3-Oxododecanoyl-[acp] + NADPH + H+ (R04964, EC 1.1.1.100). Catalysed by 3-oxoacyl-[acyl-carrier protein] reductase: CWS_01835.
19) (3R)-3-Hydroxydodecanoyl-[acyl-carrier protein] <=> trans-Dodec-2-enoyl-[acp]. (3R)-3-Hydroxydodecanoyl-[acyl-carrier protein] <=> trans-Dodec-2-enoyl-[acp] + H2O (R04965, EC 4.2.1.59). Catalysed by 3-hydroxyacyl-[acyl-carrier-protein] dehydratase: fabZ.
20) trans-Dodec-2-enoyl-[acp] <=> Dodecanoyl-[acyl-carrier protein]. Dodecanoyl-[acyl-carrier protein] + NAD+ <=> trans-Dodec-2-enoyl-[acp] + NADH + H+ (R04724, EC 1.3.1.9). Catalysed by enoyl-[acyl-carrier protein] reductase I: CWS_01380. Alternatively: Dodecanoyl-[acyl-carrier protein] + NADP+ <=> trans-Dodec-2-enoyl-[acp] + NADPH + H+ (R04725, EC 1.3.1.10). Catalysed by enoyl-[acyl-carrier protein] reductase I: CWS_01380.
21) Dodecanoyl-[acyl-carrier protein] + Malonyl-[acyl-carrier protein] <=> 3-Oxotetradecanoyl-[acp]. Dodecanoyl-[acyl-carrier protein] + Malonyl-[acyl-carrier protein] <=> 3-Oxotetradecanoyl-[acp] + CO2 + Acyl-carrier protein (R04726, EC 2.3.1.41). Catalysed by 3-oxoacyl-[acyl-carrier-protein] synthase I: CWS_00450.
22) 3-Oxotetradecanoyl-[acp] <=> (3R)-3-Hydroxytetradecanoyl-[acyl-carrier protein]. (3R)-3-Hydroxytetradecanoyl-[acyl-carrier protein] + NADP+ <=> 3-Oxotetradecanoyl-[acp] + NADPH + H+ (R04566, EC 1.1.1.100). Catalysed by 3-oxoacyl-[acyl-carrier protein] reductase: CWS_01835.
23) (3R)-3-Hydroxytetradecanoyl-[acyl-carrier protein] <=> trans-Tetradec-2-enoyl-[acp]. (3R)-3-Hydroxytetradecanoyl-[acyl-carrier protein] <=> trans-Tetradec-2-enoyl-[acp] + H2O (R04568, EC 4.2.1.59). Catalysed by 3-hydroxyacyl-[acyl-carrier-protein] dehydratase: fabZ.
24) trans-Tetradec-2-enoyl-[acp] <=> Tetradecanoyl-[acp]. Tetradecanoyl-[acp] + NAD+ <=> trans-Tetradec-2-enoyl-[acp] + NADH + H+ (R04966, EC 1.3.1.9). Catalysed by enoyl-[acyl-carrier protein] reductase I: CWS_01380. Alternatively: Tetradecanoyl-[acp] + NADP+ <=> trans-Tetradec-2-enoyl-[acp] + NADPH + H+ (R04967, EC 1.3.1.10). Catalysed by enoyl-[acyl-carrier protein] reductase I: CWS_01380.
25) Tetradecanoyl-[acp] + Malonyl-[acyl-carrier protein] <=> 3-Oxohexadecanoyl-[acp]. Tetradecanoyl-[acp] + Malonyl-[acyl-carrier protein] <=> 3-Oxohexadecanoyl-[acp] + CO2 + Acyl-carrier protein (R04968, EC 2.3.1.41). Catalysed by 3-oxoacyl-[acyl-carrier-protein] synthase I: CWS_00450.
26) 3-Oxohexadecanoyl-[acp] <=> (3R)-3-Hydroxypalmitoyl-[acyl-carrier protein]. (3R)-3-Hydroxypalmitoyl-[acyl-carrier protein] + NADP+ <=> 3-Oxohexadecanoyl-[acp] + NADPH + H+ (R04543, EC 1.1.1.100). Catalysed by 3-oxoacyl-[acyl-carrier protein] reductase: CWS_01835.
27) (3R)-3-Hydroxypalmitoyl-[acyl-carrier protein] <=> trans-Hexadec-2-enoyl-[acp]. (3R)-3-Hydroxypalmitoyl-[acyl-carrier protein] <=> trans-Hexadec-2-enoyl-[acp] + H2O (R04544, EC 4.2.1.59). Catalysed by 3-hydroxyacyl-[acyl-carrier-protein] dehydratase: fabZ.
28) trans-Hexadec-2-enoyl-[acp] <=> Hexadecanoyl-[acp]. Hexadecanoyl-[acp] + NAD+ <=> trans-Hexadec-2-enoyl-[acp] + NADH + H+ (R04969, EC 1.3.1.9). Catalysed by enoyl-[acyl-carrier protein] reductase I: CWS_01380. Alternatively: Hexadecanoyl-[acp] + NADP+ <=> trans-Hexadec-2-enoyl-[acp] + NADPH + H+ (R04970, EC 1.3.1.10). Catalysed by enoyl-[acyl-carrier protein] reductase I: CWS_01380.

Reaction sequence 2:
1) beta-D-Glucose 6-phosphate <=> D-Glucono-1,5-lactone 6-phosphate. beta-D-Glucose 6-phosphate + NADP+ <=> D-Glucono-1,5-lactone 6-phosphate + NADPH + H+ (R02736, EC 1.1.1.363, 1.1.1.49). Catalysed by glucose-6-phosphate 1-dehydrogenase: CWS_01665. Alternatively: beta-D-Glucose 6-phosphate + NAD+ <=> D-Glucono-1,5-lactone 6-phosphate + NADH + H+ (R10907, EC 1.1.1.363). Catalysed by glucose-6-phosphate 1-dehydrogenase: CWS_01665.
2) D-Glucono-1,5-lactone 6-phosphate <=> 6-Phospho-D-gluconate. D-Glucono-1,5-lactone 6-phosphate + H2O <=> 6-Phospho-D-gluconate (R02035, EC 3.1.1.31). Catalysed by 6-phosphogluconolactonase: CWS_01520.
3) 6-Phospho-D-gluconate <=> D-Ribulose 5-phosphate. 6-Phospho-D-gluconate + NADP+ <=> D-Ribulose 5-phosphate + CO2 + NADPH + H+ (R01528, EC 1.1.1.44). Catalysed by 6-phosphogluconate dehydrogenase: CWS_00540. Alternatively: 6-Phospho-D-gluconate + NAD+ <=> D-Ribulose 5-phosphate + CO2 + NADH + H+ (R10221, EC 1.1.1.343). Catalysed by 6-phosphogluconate dehydrogenase: CWS_00540.
4) D-Ribulose 5-phosphate <=> D-Xylulose 5-phosphate (R01529, EC 5.1.3.1). Catalysed by ribulose-phosphate 3-epimerase: CWS_02775.
5) From the product of step 3: D-Ribulose 5-phosphate <=> D-Ribose 5-phosphate. D-Ribose 5-phosphate <=> D-Ribulose 5-phosphate (R01056, EC 5.3.1.6). Catalysed by ribose 5-phosphate isomerase A: CWS_02155.
6) D-Ribose 5-phosphate + D-Xylulose 5-phosphate <=> Sedoheptulose 7-phosphate + D-Glyceraldehyde 3-phosphate. Sedoheptulose 7-phosphate + D-Glyceraldehyde 3-phosphate <=> D-Ribose 5-phosphate + D-Xylulose 5-phosphate (R01641, EC 2.2.1.1). Catalysed by transketolase: CWS_00460.
7) Sedoheptulose 7-phosphate + D-Glyceraldehyde 3-phosphate <=> D-Erythrose 4-phosphate + D-Fructose 6-phosphate (R08575, EC 2.2.1.2). Catalysed by transaldolase: CWS_00455.
8) D-Erythrose 4-phosphate + D-Xylulose 5-phosphate <=> D-Fructose 6-phosphate + D-Glyceraldehyde 3-phosphate. D-Fructose 6-phosphate + D-Glyceraldehyde 3-phosphate <=> D-Erythrose 4-phosphate + D-Xylulose 5-phosphate (R01067, EC 2.2.1.1). Catalysed by transketolase: CWS_00460.
9) D-Fructose 6-phosphate <=> alpha-D-Glucose 6-phosphate. alpha-D-Glucose 6-phosphate <=> D-Fructose 6-phosphate (R13199, EC 5.3.1.9). Catalysed by glucose-6-phosphate isomerase: pgi (CWS_02945).
10) alpha-D-Glucose 6-phosphate <=> beta-D-Glucose 6-phosphate (R02739, EC 5.3.1.9). Catalysed by glucose-6-phosphate isomerase: pgi.

Reaction sequence 3:
1) L-Aspartate <=> 4-Phospho-L-aspartate. ATP + L-Aspartate <=> ADP + 4-Phospho-L-aspartate (R00480, EC 2.7.2.4). Catalysed by bifunctional aspartokinase / homoserine dehydrogenase 1: thrA (CWS_01020).
2) 4-Phospho-L-aspartate <=> L-Aspartate 4-semialdehyde. L-Aspartate 4-semialdehyde + Orthophosphate + NADP+ <=> 4-Phospho-L-aspartate + NADPH + H+ (R02291, EC 1.2.1.11). Catalysed by aspartate-semialdehyde dehydrogenase: CWS_02340.
3) L-Aspartate 4-semialdehyde <=> (2S,4S)-4-Hydroxy-2,3,4,5-tetrahydrodipicolinate. L-Aspartate 4-semialdehyde + Pyruvate <=> (2S,4S)-4-Hydroxy-2,3,4,5-tetrahydrodipicolinate + H2O (R10147, EC 4.3.3.7). Catalysed by 4-hydroxy-tetrahydrodipicolinate synthase: CWS_00475.
4) (2S,4S)-4-Hydroxy-2,3,4,5-tetrahydrodipicolinate <=> 2,3,4,5-Tetrahydrodipicolinate. 2,3,4,5-Tetrahydrodipicolinate + NAD+ + H2O <=> (2S,4S)-4-Hydroxy-2,3,4,5-tetrahydrodipicolinate + NADH + H+ (R04198, EC 1.17.1.8). Catalysed by 4-hydroxy-tetrahydrodipicolinate reductase: CWS_00765. Alternatively: 2,3,4,5-Tetrahydrodipicolinate + NADP+ + H2O <=> (2S,4S)-4-Hydroxy-2,3,4,5-tetrahydrodipicolinate + NADPH + H+ (R04199, EC 1.17.1.8). Catalysed by 4-hydroxy-tetrahydrodipicolinate reductase: CWS_00765.
5) 2,3,4,5-Tetrahydrodipicolinate <=> N-Succinyl-2-L-amino-6-oxoheptanedioate. Succinyl-CoA + 2,3,4,5-Tetrahydrodipicolinate + H2O <=> CoA + N-Succinyl-2-L-amino-6-oxoheptanedioate (R04365, EC 2.3.1.117). Catalysed by 2,3,4,5-tetrahydropyridine-2,6-dicarboxylate N-succinyltransferase: dapD (CWS_01210).
6) N-Succinyl-2-L-amino-6-oxoheptanedioate <=> N-Succinyl-LL-2,6-diaminoheptanedioate. N-Succinyl-LL-2,6-diaminoheptanedioate + 2-Oxoglutarate <=> N-Succinyl-2-L-amino-6-oxoheptanedioate + L-Glutamate (R04475, EC 2.6.1.17). Catalysed by acetylornithine/N-succinyldiaminopimelate aminotransferase: argD (CWS_02760).
7) N-Succinyl-LL-2,6-diaminoheptanedioate <=> LL-2,6-Diaminoheptanedioate. N-Succinyl-LL-2,6-diaminoheptanedioate + H2O <=> Succinate + LL-2,6-Diaminoheptanedioate (R02734, EC 3.5.1.18). Catalysed by succinyl-diaminopimelate desuccinylase: CWS_00465.
8) LL-2,6-Diaminoheptanedioate <=> meso-2,6-Diaminoheptanedioate (R02735, EC 5.1.1.7). Catalysed by diaminopimelate epimerase: dapF (CWS_03035).
9) meso-2,6-Diaminoheptanedioate <=> L-Lysine. meso-2,6-Diaminoheptanedioate <=> L-Lysine + CO2 (R00451, EC 4.1.1.20). Catalysed by diaminopimelate decarboxylase: CWS_02285.

Reaction sequence 4:
1) Phosphoenolpyruvate + D-Erythrose 4-phosphate <=> 2-Dehydro-3-deoxy-D-arabino-heptonate 7-phosphate. Phosphoenolpyruvate + D-Erythrose 4-phosphate + H2O <=> 2-Dehydro-3-deoxy-D-arabino-heptonate 7-phosphate + Orthophosphate (R01826, EC 2.5.1.54). Catalysed by 3-deoxy-7-phosphoheptulonate synthase: CWS_00630.
2) 2-Dehydro-3-deoxy-D-arabino-heptonate 7-phosphate <=> 3-Dehydroquinate. 2-Dehydro-3-deoxy-D-arabino-heptonate 7-phosphate <=> 3-Dehydroquinate + Orthophosphate (R03083, EC 4.2.3.4). Catalysed by 3-dehydroquinate synthase: aroB (CWS_02780).
3) 3-Dehydroquinate <=> 3-Dehydroshikimate. 3-Dehydroquinate <=> 3-Dehydroshikimate + H2O (R03084, EC 4.2.1.10). Catalysed by 3-dehydroquinate dehydratase II: CWS_02105.
4) 3-Dehydroshikimate <=> Shikimate. Shikimate + NADP+ <=> 3-Dehydroshikimate + NADPH + H+ (R02413, EC 1.1.1.25). Catalysed by shikimate dehydrogenase: aroE (CWS_02550).
5) Shikimate <=> Shikimate 3-phosphate. ATP + Shikimate <=> ADP + Shikimate 3-phosphate (R02412, EC 2.7.1.71). Catalysed by shikimate kinase: aroK (CWS_02785).
6) Shikimate 3-phosphate <=> 5-O-(1-Carboxyvinyl)-3-phosphoshikimate. Phosphoenolpyruvate + Shikimate 3-phosphate <=> Orthophosphate + 5-O-(1-Carboxyvinyl)-3-phosphoshikimate (R03460, EC 2.5.1.19). Catalysed by 3-phosphoshikimate 1-carboxyvinyltransferase: CWS_01620.
7) 5-O-(1-Carboxyvinyl)-3-phosphoshikimate <=> Chorismate. 5-O-(1-Carboxyvinyl)-3-phosphoshikimate <=> Chorismate + Orthophosphate (R01714, EC 4.2.3.5). Catalysed by chorismate synthase: CWS_00480.

Reaction sequence 5:
1) Glycerone phosphate <=> D-Glyceraldehyde 3-phosphate. D-Glyceraldehyde 3-phosphate <=> Glycerone phosphate (R01015, EC 5.3.1.1). Catalysed by triosephosphate isomerase (TIM): tpiA (CWS_01595).
2) D-Glyceraldehyde 3-phosphate <=> 3-Phospho-D-glyceroyl phosphate. D-Glyceraldehyde 3-phosphate + Orthophosphate + NAD+ <=> 3-Phospho-D-glyceroyl phosphate + NADH + H+ (R01061, EC 1.2.1.12). Catalysed by glyceraldehyde 3-phosphate dehydrogenase (phosphorylating): CWS_01550.
3) 3-Phospho-D-glyceroyl phosphate <=> 3-Phospho-D-glycerate. ATP + 3-Phospho-D-glycerate <=> ADP + 3-Phospho-D-glyceroyl phosphate (R01512, EC 2.7.2.3). Catalysed by phosphoglycerate kinase: pgk (CWS_02350).
4) 3-Phospho-D-glycerate <=> 2-Phospho-D-glycerate. 2-Phospho-D-glycerate <=> 3-Phospho-D-glycerate (R01518, EC 5.4.2.11). Catalysed by 2,3-bisphosphoglycerate-dependent phosphoglycerate mutase: gpmA (CWS_01580).
5) 2-Phospho-D-glycerate <=> Phosphoenolpyruvate. 2-Phospho-D-glycerate <=> Phosphoenolpyruvate + H2O (R00658, EC 4.2.1.11). Catalysed by enolase 1/2/3: eno (CWS_02175).
6) Phosphoenolpyruvate <=> Pyruvate. ATP + Pyruvate <=> ADP + Phosphoenolpyruvate (R00200, EC 2.7.1.40). Catalysed by pyruvate kinase: CWS_01660.

Reaction sequence 6:
1) L-Aspartate <=> 4-Phospho-L-aspartate. Reaction R00480 (thrA), as in step 1 of reaction sequence 3.
2) 4-Phospho-L-aspartate <=> L-Aspartate 4-semialdehyde. Reaction R02291 (CWS_02340), as in step 2 of reaction sequence 3.
3) L-Aspartate 4-semialdehyde <=> L-Homoserine. L-Homoserine + NAD+ <=> L-Aspartate 4-semialdehyde + NADH + H+ (R01773, EC 1.1.1.3). Catalysed by bifunctional aspartokinase / homoserine dehydrogenase 1: thrA. Alternatively: L-Homoserine + NADP+ <=> L-Aspartate 4-semialdehyde + NADPH + H+ (R01775, EC 1.1.1.3). Catalysed by bifunctional aspartokinase / homoserine dehydrogenase 1: thrA.
4) L-Homoserine <=> O-Phospho-L-homoserine. ATP + L-Homoserine <=> ADP + O-Phospho-L-homoserine (R01771, EC 2.7.1.39). Catalysed by homoserine kinase: CWS_01015.
5) O-Phospho-L-homoserine <=> L-Threonine. O-Phospho-L-homoserine + H2O <=> L-Threonine + Orthophosphate (R01466, EC 4.2.3.1). Catalysed by threonine synthase: CWS_01010.

Reaction sequence 7:
1) L-Glutamate <=> N-Acetyl-L-glutamate. Acetyl-CoA + L-Glutamate <=> CoA + N-Acetyl-L-glutamate (R00259, EC 2.3.1.1). Catalysed by amino-acid N-acetyltransferase: CWS_02385.
2) N-Acetyl-L-glutamate <=> N-Acetyl-L-glutamate 5-phosphate. ATP + N-Acetyl-L-glutamate <=> ADP + N-Acetyl-L-glutamate 5-phosphate (R02649, EC 2.7.2.8). Catalysed by acetylglutamate kinase: CWS_00230.
3) N-Acetyl-L-glutamate 5-phosphate <=> N-Acetyl-L-glutamate 5-semialdehyde. N-Acetyl-L-glutamate 5-semialdehyde + Orthophosphate + NADP+ <=> N-Acetyl-L-glutamate 5-phosphate + NADPH + H+ (R03443, EC 1.2.1.38). Catalysed by N-acetyl-gamma-glutamyl-phosphate reductase: argC (CWS_00225).
4) N-Acetyl-L-glutamate 5-semialdehyde <=> N-Acetylornithine. N-Acetylornithine + 2-Oxoglutarate <=> N-Acetyl-L-glutamate 5-semialdehyde + L-Glutamate (R02283, EC 2.6.1.11). Catalysed by acetylornithine/N-succinyldiaminopimelate aminotransferase: argD.
5) N-Acetylornithine <=> L-Ornithine. N-Acetylornithine + H2O <=> Acetate + L-Ornithine (R00669, EC 3.5.1.16). Catalysed by acetylornithine deacetylase: CWS_00220.

Reaction sequence 8:
1) Sulfate <=> Adenylyl sulfate. ATP + Sulfate <=> Diphosphate + Adenylyl sulfate (R00529, EC 2.7.7.4). Catalysed by sulfate adenylyltransferase subunit 1: CWS_02205; sulfate adenylyltransferase subunit 2: CWS_02210.
2) Adenylyl sulfate <=> 3'-Phosphoadenylyl sulfate. ATP + Adenylyl sulfate <=> ADP + 3'-Phosphoadenylyl sulfate (R00509, EC 2.7.1.25). Catalysed by adenylylsulfate kinase: CWS_02200.
3) 3'-Phosphoadenylyl sulfate <=> Sulfite. Thioredoxin + 3'-Phosphoadenylyl sulfate <=> Thioredoxin disulfide + Sulfite + Adenosine 3',5'-bisphosphate (R02021, EC 1.8.4.8). Catalysed by phosphoadenosine phosphosulfate reductase: CWS_02225.
4) Sulfite <=> Hydrogen sulfide. Hydrogen sulfide + 3 NADP+ + 3 H2O <=> Sulfite + 3 NADPH + 3 H+ (R00858, EC 1.8.1.2). Catalysed by sulfite reductase (NADPH) flavoprotein alpha-component: CWS_02235; sulfite reductase (NADPH) hemoprotein beta-component: CWS_02230.

Reaction sequence 9:
1) Octanoyl-[acp] <=> [Lipoyl-carrier protein E2]-N6-octanoyl-L-lysine. Octanoyl-[acp] + Lipoyl-carrier protein E2 <=> [Lipoyl-carrier protein E2]-N6-octanoyl-L-lysine + Acyl-carrier protein (R12427, EC 2.3.1.181). Catalysed by lipoyl(octanoyl) transferase: CWS_01395.
2) [Lipoyl-carrier protein E2]-N6-octanoyl-L-lysine <=> Enzyme N6-(dihydrolipoyl)lysine. [Lipoyl-carrier protein E2]-N6-octanoyl-L-lysine + [Fe-S] cluster scaffold protein carrying a [4Fe-4S]2+ cluster + 2 S-Adenosyl-L-methionine + 2 Reduced [2Fe-2S] ferredoxin + 8 H+ <=> Enzyme N6-(dihydrolipoyl)lysine + [Fe-S] cluster scaffold protein + 2 Hydrogen sulfide + 4 Fe2+ + 2 L-Methionine + 2 5'-Deoxyadenosine + 2 Oxidized [2Fe-2S] ferredoxin (R12423, EC 2.8.1.8). Catalysed by lipoyl synthase: CWS_01400.
3) From the substrate of step 1: Octanoyl-[acp] <=> [Glycine cleavage system H]-N6-octanoyl-L-lysine. Octanoyl-[acp] + Glycine cleavage system H <=> [Glycine cleavage system H]-N6-octanoyl-L-lysine + Acyl-carrier protein (R12428, EC 2.3.1.181). Catalysed by lipoyl(octanoyl) transferase: CWS_01395.
4) [Glycine cleavage system H]-N6-octanoyl-L-lysine <=> Dihydrolipoylprotein. [Glycine cleavage system H]-N6-octanoyl-L-lysine + [Fe-S] cluster scaffold protein carrying a [4Fe-4S]2+ cluster + 2 S-Adenosyl-L-methionine + 2 Reduced [2Fe-2S] ferredoxin + 8 H+ <=> Dihydrolipoylprotein + [Fe-S] cluster scaffold protein + 2 Hydrogen sulfide + 4 Fe2+ + 2 L-Methionine + 2 5'-Deoxyadenosine + 2 Oxidized [2Fe-2S] ferredoxin (R12424, EC 2.8.1.8). Catalysed by lipoyl synthase: CWS_01400.

Reaction sequence 10:
1) Carbamoyl phosphate + L-Ornithine <=> L-Citrulline. Carbamoyl phosphate + L-Ornithine <=> Orthophosphate + L-Citrulline (R01398, EC 2.1.3.3). Catalysed by ornithine carbamoyltransferase: CWS_01930.
2) L-Citrulline + L-Aspartate <=> N-(L-Arginino)succinate. ATP + L-Citrulline + L-Aspartate <=> AMP + Diphosphate + N-(L-Arginino)succinate (R01954, EC 6.3.4.5). Catalysed by argininosuccinate synthase: CWS_00235.
3) N-(L-Arginino)succinate <=> L-Arginine + Fumarate. N-(L-Arginino)succinate <=> Fumarate + L-Arginine (R01086, EC 4.3.2.1). Catalysed by argininosuccinate lyase: CWS_00240.

Reaction sequence 11:
1) L-Serine <=> O-Acetyl-L-serine. L-Serine + Acetyl-CoA <=> O-Acetyl-L-serine + CoA (R00586, EC 2.3.1.30). Catalysed by serine O-acetyltransferase: CWS_00255.
2) O-Acetyl-L-serine + Hydrogen sulfide <=> L-Cysteine. O-Acetyl-L-serine + Hydrogen sulfide <=> L-Cysteine + Acetate (R00897, EC 2.5.1.47). Catalysed by cysteine synthase: CWS_00315.

Reaction sequence 12:
1) L-Glutamate <=> gamma-L-Glutamyl-L-cysteine. ATP + L-Glutamate + L-Cysteine <=> ADP + Orthophosphate + gamma-L-Glutamyl-L-cysteine (R00894, EC 6.3.2.2). Catalysed by glutamate---cysteine ligase: CWS_02135.
2) gamma-L-Glutamyl-L-cysteine <=> Glutathione. ATP + gamma-L-Glutamyl-L-cysteine + Glycine <=> ADP + Orthophosphate + Glutathione (R00497, EC 6.3.2.3). Catalysed by glutathione synthase: CWS_02820.

Reaction sequence 13 (genes listed for only part of it):
1) CO2 + D-Ribulose 1,5-bisphosphate <=> 3-Phospho-D-glycerate. Reaction R00024. No gene is listed for this step.
2) 3-Phospho-D-glycerate <=> 3-Phospho-D-glyceroyl phosphate. Reaction R01512 (pgk), as in step 3 of reaction sequence 5.
3) 3-Phospho-D-glyceroyl phosphate <=> D-Glyceraldehyde 3-phosphate. Reaction R01061 (CWS_01550), as in step 2 of reaction sequence 5.
4) D-Glyceraldehyde 3-phosphate <=> Glycerone phosphate. Reaction R01015 (tpiA), as in step 1 of reaction sequence 5.
5) D-Glyceraldehyde 3-phosphate + Glycerone phosphate <=> D-Fructose 1,6-bisphosphate. D-Fructose 1,6-bisphosphate <=> Glycerone phosphate + D-Glyceraldehyde 3-phosphate (R01068, EC 4.1.2.13). Catalysed by fructose-bisphosphate aldolase, class II: CWS_02355.
6) D-Fructose 1,6-bisphosphate <=> D-Fructose 6-phosphate. Reaction R00762. No gene is listed for this step.
7) D-Fructose 6-phosphate + D-Glyceraldehyde 3-phosphate <=> D-Erythrose 4-phosphate + D-Xylulose 5-phosphate. Reaction R01067 (CWS_00460), as in step 8 of reaction sequence 2.
8) D-Erythrose 4-phosphate + Glycerone phosphate <=> Sedoheptulose 1,7-bisphosphate. Sedoheptulose 1,7-bisphosphate <=> Glycerone phosphate + D-Erythrose 4-phosphate (R01829, EC 4.1.2.13). Catalysed by fructose-bisphosphate aldolase, class II: CWS_02355.
9) From the product of step 7: D-Erythrose 4-phosphate + D-Fructose 6-phosphate <=> Sedoheptulose 7-phosphate + D-Glyceraldehyde 3-phosphate. Reaction R08575 (CWS_00455), as in step 7 of reaction sequence 2.
10) From the product of step 8: Sedoheptulose 1,7-bisphosphate <=> Sedoheptulose 7-phosphate. Reaction R01845. No gene is listed for this step.
11) Sedoheptulose 7-phosphate + D-Glyceraldehyde 3-phosphate <=> D-Ribose 5-phosphate + D-Xylulose 5-phosphate. Reaction R01641 (CWS_00460), as in step 6 of reaction sequence 2.
12) D-Ribose 5-phosphate <=> D-Ribulose 5-phosphate. Reaction R01056 (CWS_02155), as in step 5 of reaction sequence 2.
13) From the product of step 11: D-Xylulose 5-phosphate <=> D-Ribulose 5-phosphate. Reaction R01529 (CWS_02775), as in step 4 of reaction sequence 2.
14) D-Ribulose 5-phosphate <=> D-Ribulose 1,5-bisphosphate. Reaction R01523. No gene is listed for this step.

Reaction sequence 14 (genes listed for only part of it):
1) Pyruvate <=> (S)-2-Acetolactate. (S)-2-Acetolactate + CO2 <=> 2 Pyruvate (R00226, EC 2.2.1.6). Catalysed by acetolactate synthase I/II/III large subunit: CWS_01195; acetolactate synthase I/III small subunit: CWS_01190.
2) (S)-2-Acetolactate <=> 3-Hydroxy-3-methyl-2-oxobutanoic acid (R05071, EC 1.1.1.86). Catalysed by ketol-acid reductoisomerase: CWS_03075.
3) 3-Hydroxy-3-methyl-2-oxobutanoic acid => (R)-2,3-Dihydroxy-3-methylbutanoate. (R)-2,3-Dihydroxy-3-methylbutanoate + NADP+ <=> 3-Hydroxy-3-methyl-2-oxobutanoic acid + NADPH + H+ (R04440, EC 1.1.1.86). Catalysed by ketol-acid reductoisomerase: CWS_03075.
* Alternative to steps 2-3: (S)-2-Acetolactate => (R)-2,3-Dihydroxy-3-methylbutanoate. (R)-2,3-Dihydroxy-3-methylbutanoate + NADP+ <=> (S)-2-Acetolactate + NADPH + H+ (R04439, EC 1.1.1.86). Catalysed by ketol-acid reductoisomerase: CWS_03075.
4) (R)-2,3-Dihydroxy-3-methylbutanoate <=> 3-Methyl-2-oxobutanoic acid. (R)-2,3-Dihydroxy-3-methylbutanoate <=> 3-Methyl-2-oxobutanoic acid + H2O (R04441, EC 4.2.1.9). Catalysed by dihydroxy-acid dehydratase: CWS_03080.
5) 3-Methyl-2-oxobutanoic acid <=> L-Valine. Reaction R01214. No gene is listed for this step.
6) New starting compound: 2-Oxobutanoate <=> (S)-2-Aceto-2-hydroxybutanoate. Pyruvate + 2-Oxobutanoate <=> (S)-2-Aceto-2-hydroxybutanoate + CO2 (R08648, EC 2.2.1.6). Catalysed by acetolactate synthase I/II/III large subunit: CWS_01195; acetolactate synthase I/III small subunit: CWS_01190.
7) (S)-2-Aceto-2-hydroxybutanoate <=> (R)-3-Hydroxy-3-methyl-2-oxopentanoate (R05069, EC 1.1.1.86). Catalysed by ketol-acid reductoisomerase: CWS_03075.
8) (R)-3-Hydroxy-3-methyl-2-oxopentanoate => (R)-2,3-Dihydroxy-3-methylpentanoate. (R)-2,3-Dihydroxy-3-methylpentanoate + NADP+ <=> (R)-3-Hydroxy-3-methyl-2-oxopentanoate + NADPH + H+ (R05068, EC 1.1.1.86). Catalysed by ketol-acid reductoisomerase: CWS_03075.
9) (R)-2,3-Dihydroxy-3-methylpentanoate <=> (S)-3-Methyl-2-oxopentanoic acid. (R)-2,3-Dihydroxy-3-methylpentanoate <=> (S)-3-Methyl-2-oxopentanoic acid + H2O (R05070, EC 4.2.1.9). Catalysed by dihydroxy-acid dehydratase: CWS_03080.
10) (S)-3-Methyl-2-oxopentanoic acid <=> L-Isoleucine. Reaction R02199. No gene is listed for this step.

Name of this pathway: Metabolic pathways - Buchnera aphidicola JF99 (Acyrthosiphon pisum)
KEGG pathway bajc01100
Class: Pathway map
